One subsystem of AGORA2 Escherichia coli 99 0839, a genome-scale metabolic model of Escherichia coli 99 0839, version 2.01: 3 reactions and 2 genes.

1. 3-Hydroxy-OPC4-CoA :NAD+ Oxidoreductase
   3-Hydroxy-OPC4-CoA + Nicotinamide adenine dinucleotide <=> 3-Oxo-OPC4-CoA + proton + Nicotinamide adenine dinucleotide - reduced  (cytosol)
   Genes: BC42_RS09765 or BC42_RS02855

2. 3-Hydroxy-OPC6-CoA:NAD+ Oxidoreductase
   3-Hydroxy-OPC6-CoA + Nicotinamide adenine dinucleotide <=> 3-Oxo-OPC6-CoA + proton + Nicotinamide adenine dinucleotide - reduced  (cytosol)
   Genes: BC42_RS09765 or BC42_RS02855

3. 3-Hydroxy-OPC8-CoA:NAD+ Oxidoreductase
   3-Hydroxy-OPC8-CoA + Nicotinamide adenine dinucleotide <=> 3-Oxo-OPC8-CoA + proton + Nicotinamide adenine dinucleotide - reduced  (cytosol)
   Genes: BC42_RS02855 or BC42_RS09765

Genes: BC42_RS09765, BC42_RS02855

Subsystem: Fatty acid biosynthesis